One subsystem of Core_model_1_0_0_alpha (Subasree514/Flux_Simulations), a genome-scale metabolic model of an organism or community that the file does not name: 5 reactions.

1. ORNITHINE-GLU-AMINOTRANSFORASE-RXN:Ornithine--oxo-acid aminotransferase, EC 2.6.1.13
   2-KETOGLUTARATE + L-ORNITHINE ⇌ L GLUTAMATE GAMMA SEMIALDEHYDE + L-Glutamate  (mitochondrion)

2. SPONTPRO-RXN:NIL
   L GLUTAMATE GAMMA SEMIALDEHYDE ⇌ H+ + L-DELTA-PYRROLINE_5-CARBOXYLATE + H2O  (mitochondrion)

3. SPONTPRO-RXN:NIL
   L-GLUTAMATE-GAMMA-SEMIALDEHYDE_c ⇌ L-DELTA1-PYRROLINE-5-CARBOXYLATE_c + H2O  (cytoplasm)

4. PYRROLINECARBREDUCT-RXN:Pyrroline-5-carboxylate reductase, EC 1.5.1.2
   H+ + NADPH + L-DELTA1-PYRROLINE-5-CARBOXYLATE_c → NADP + L-Proline  (cytoplasm)

5. PYRROLINECARBREDUCT-RXN:Pyrroline-5-carboxylate reductase, EC 1.5.1.2
   H+ + NADH + L-DELTA1-PYRROLINE-5-CARBOXYLATE_c → NAD + L-Proline  (cytoplasm)

Subsystem: L-proline biosynthesis III (from L-ornithine)